AGORA2 Escherichia coli P0302293 2: Butanoate metabolism
Organism: Escherichia coli P0302293 2
9 reactions and 8 genes.

1. (S)-3-Hydroxybutanoyl-coa[c] 3-epimerase, EC 5.1.2.3
   (S)-3-hydroxybutanoyl-CoA(4-) <=> (R)-3-hydroxybutanoyl-CoA(4-)  (cytosol)
   Genes: ECP03022932_RS03705 or ECP03022932_RS11645
   MetaNetX MNXR6494

2. Acetyl-CoA:acetoacetyl-CoA transferase, reversible, EC 2.8.3.8
   Acetoacetyl-CoA + Acetate <=> Acetoacetate + Acetyl-CoA  (cytosol)
   Genes: ECP03022932_RS14925 and ECP03022932_RS14925
   MetaNetX MNXR340

3. (R)-3-Hydroxybutanoate:NAD+ oxidoreductase, EC 1.1.1.30
   (R)-3-hydroxybutyrate + NAD+ <=> Acetoacetate + H+ + NADH  (cytosol)
   Genes: ECP03022932_RS09860
   MetaNetX MNXR943

4. Acetyl-CoA:butyrate-CoA transferase, reversible, EC 2.8.3.8
   Acetate + Butanoyl-CoA <=> Acetyl-CoA + Butyrate  (cytosol)
   Genes: ECP03022932_RS14925 and ECP03022932_RS14925
   MetaNetX MNXR980

5. glutaryl-CoA dehydrogenase, EC 1.3.8.6
   FAD + glutaryl-CoA(5-) + H+ => crotonoyl-CoA(4-) + CO2 + FADH2  (cytosol)
   MetaNetX MNXR83034

6. acyl-CoA dehydrogenase (butanoyl-CoA), EC 1.3.8.1
   crotonoyl-CoA(4-) + H+ + NADH <=> Butanoyl-CoA + NAD+  (cytosol)
   Genes: ECP03022932_RS22675
   MetaNetX MNXR410

7. malate decarboxylating oxidoreductase (decarboxylating), EC 1.1.1.83
   D-Malate + NAD+ => CO2 + NADH + Pyruvate  (cytosol)
   Genes: ECP03022932_RS14435 and ECP03022932_RS14435
   MetaNetX MNXR3382

8. succinate-semialdehyde dehydrogenase (NAD), reversible, EC 1.2.1.16, 1.2.1.24
   H2O + NAD+ + Succinic semialdehyde <=> 2 H+ + NADH + Succinate  (cytosol)
   Genes: ECP03022932_RS15615
   MetaNetX MNXR4909

9. succinate-semialdehyde dehydrogenase (NADP), reversible, EC 1.2.1.16
   H2O + NADP+ + Succinic semialdehyde <=> 2 H+ + NADPH + Succinate  (cytosol)
   Genes: ECP03022932_RS10240
   MetaNetX MNXR4910